Polyketide sugar unit biosynthesis in Pelobacter propionicus (strain DSM 2379)
Subsystem of Path2Models BMID000000140880, a genome-scale metabolic model of Pelobacter propionicus (strain DSM 2379). It holds 4 reactions and 11 genes.
The model assigns no subsystems; reactions are grouped by the KEGG pathway of their KEGG reaction, so a group may be only a fragment of its pathway. Arrows are two-way because the pipeline did not curate directions.

- H(+) + dTDP-4-dehydro-6-deoxy-L-mannose(2-) + NADPH ⇌ NADP(+) + dTDP-6-deoxy-beta-L-mannose in the intracellular. dTDP-6-deoxy-L-talose:NADP+ 4-oxidoreductase (EC 1.1.1.133, 1.1.1.134), encoded by Ppro_2097 or MetaCyc_GHL0_2131_MONOMER.
- dTDP-4-dehydro-6-deoxy-L-mannose(2-) ⇌ dTDP-4-dehydro-6-deoxy-alpha-D-glucose in the intracellular. dTDP-4-dehydro-6-deoxy-D-glucose 3,5-epimerase (EC 5.1.3.13), encoded by Ppro_2118 or Ppro_3347 or MetaCyc_GHL0_2152_MONOMER or MetaCyc_GHL0_3405_MONOMER.
- H2O + dTDP-4-dehydro-6-deoxy-alpha-D-glucose ⇌ dTDP-alpha-D-glucose in the intracellular. dTDPglucose 4,6-hydro-lyase (EC 4.2.1.46), encoded by Ppro_2098 or Ppro_3404 or MetaCyc_GHL0_2132_MONOMER.
- H(+) + diphosphate(3-) + dTDP-alpha-D-glucose ⇌ H(+) + dTTP(3-) + alpha-D-glucose 1-phosphate(2-) in the intracellular. dTTP:alpha-D-glucose-1-phosphate thymidylyltransferase (EC 2.7.7.24, 2.7.7.33), encoded by Ppro_2548 or MetaCyc_GHL0_2588_MONOMER.

Genes: Ppro_2097, MetaCyc_GHL0_2131_MONOMER, Ppro_2118, Ppro_3347, MetaCyc_GHL0_2152_MONOMER, MetaCyc_GHL0_3405_MONOMER, Ppro_2098, Ppro_3404, MetaCyc_GHL0_2132_MONOMER, Ppro_2548, MetaCyc_GHL0_2588_MONOMER